AGORA2 Streptococcus mutans SA38: Alanine and aspartate metabolism
Organism: Streptococcus mutans SA38
8 reactions and 9 genes.

1. Alanine Racemase, EC 5.1.1.1
   L-alanine <=> D-alanine  (cytosol)
   Genes: 857104.3.1401.peg
   Rhea 20252; KEGG R00401; MetaNetX MNXR95693

2. D-alanine--D-alanine ligase (EC 6.3.2.4)
   2 D-alanine + ATP => ADP + D-Alanyl-D-alanine + H+ + phosphate  (cytosol)
   MetaNetX MNXR614

3. N-Acetyl-L-Aspartate Amidohydrolase, EC 3.5.1.15
   N-acetyl-L-aspartate(2-) + H2O => Acetate + L-aspartate  (cytosol)
   Genes: SMU103_RS02360
   MetaNetX MNXR101806

4. Argininosuccinate Synthase, EC 6.3.4.5
   L-aspartate + ATP + L-citrulline => AMP + N(omega)-(L-Arginino)succinate + H+ + Diphosphate  (cytosol)
   Genes: 857104.3.608_23.peg
   Rhea 10935; KEGG R01954; MetaNetX MNXR95949

5. Argininosuccinate Lyase, EC 4.3.2.1
   N(omega)-(L-Arginino)succinate <=> L-arginine + Fumarate  (cytosol)
   Genes: 857104.3.1530_25.peg or 857104.3.607_26.peg
   Rhea 24023; KEGG R01086; MetaNetX MNXR95948

6. Asparagine Synthase (Glutamine-Hydrolysing), EC 6.3.5.4
   L-aspartate + ATP + L-glutamine + H2O => AMP + L-asparagine + L-glutamate + H+ + Diphosphate  (cytosol)
   Rhea 12231; KEGG R00578; MetaNetX MNXR96059

7. L-Asparagine Amidohydrolase / Cyanoamino Acid Metabolism / Nitrogen Metabolism Ec:3.5.1.1 Ec:3.5.1.38
   L-asparagine + H2O => L-aspartate + Ammonium  (cytosol)
   Genes: 857104.3.1404_15.peg
   MetaNetX MNXR81754

8. Aspartate Transaminase, EC 2.6.1.1
   2-Oxoglutarate + L-aspartate <=> L-glutamate + Oxaloacetate  (cytosol)
   Genes: 857104.3.21.peg or 857104.3.263.peg or 857104.3.514.peg
   Rhea 21827; KEGG R00355; MetaNetX MNXR96079